AGORA2 Salmonella enterica subsp enterica serovar Agona str 05 O 06: Pyruvate metabolism
Organism: Salmonella enterica subsp enterica serovar Agona str 05 O 06
33 reactions and 64 genes.

- Water + S-(2-Hydroxyacyl)glutathione <-> 2-Hydroxy carboxylate + Reduced glutathione in the cytosol. S-(2-Hydroxyacyl)glutathione hydrolase, encoded by WP_000286123.1.
- Reduced glutathione + methylglyoxal -> (R)-S-lactoylglutathionate(1-) in the cytosol. Lactoylglutathione Lyase (EC 4.4.1.5), encoded by WP_001237787.1 or SA05_RS09745.
- Water + (R)-S-lactoylglutathionate(1-) -> Reduced glutathione + proton + D-lactate in the cytosol. Hydroxyacylglutathione Hydrolase (EC 3.1.2.6), encoded by (WP_001052773.1 or SA05_RS28060) or WP_000286123.1.
- 2 Ferricytochrome c + D-lactate -> 2 Ferrocytochrome C + 2 proton + Pyruvate in the cytosol. D-Lactate dehydrogenase irreversible (EC 1.1.2.4, 1.1.2.5), encoded by WP_000095234.1 or SA05_RS21965 or SA05_RS15195.
- 2-Oxobutanoate + proton + Pyruvate -> (S)-2-Aceto-2-hydroxybutanoate + Carbon dioxide in the cytosol. 2-aceto-2-hydroxybutanoate synthase (EC 2.2.1.6), encoded by WP_000168438.1.
- Acetylenedicarboxylate + Water + proton <-> Carbon dioxide + Pyruvate in the cytosol. acetylenedicarboxylate carboxy-lyase (pyruvate-forming), encoded by WP_001173237.1.
- D-lactate + Nicotinamide adenine dinucleotide <-> proton + Nicotinamide adenine dinucleotide - reduced + Pyruvate in the cytosol. D-Lactate Dehydrogenase (EC 1.1.1.28), encoded by (SA05_RS15195 or SA05_RS21965 or WP_000095234.1) or (SA05_RS15195 or SA05_RS21965 or WP_000095234.1).
- Coenzyme A + Pyruvate -> Acetyl-CoA + Formate in the cytosol. pyruvate formate lyase (EC 2.3.1.54), encoded by (SA05_RS24695 or SA05_RS10530 or SA05_RS15990) or (SA05_RS10525 or SA05_RS15980).
- Acetaldehyde + Coenzyme A + Nicotinamide adenine dinucleotide <-> Acetyl-CoA + proton + Nicotinamide adenine dinucleotide - reduced in the cytosol. acetaldehyde dehydrogenase (acetylating) (EC 1.2.1.10), encoded by SA05_RS14690 or SA05_RS24825.
- Acetyl-CoA + Carboxybiotin-carboxyl-carrier protein -> Holocarboxylase (biotin covalent bound to Lys residue of apoC) + Malonyl-CoA in the cytosol. Acetyl-CoA:carbon-dioxide ligase (ADP-forming) (EC 6.4.1.2), encoded by SA05_RS17570 and SA05_RS26520.
- Acetyl-CoA + Carbon dioxide + Reduced ferredoxin <-> Coenzyme A + Oxidized ferredoxin + proton + Pyruvate in the cytosol. Pyruvate-flavodoxin oxidoreductase (EC 1.2.7.-) (EC 1.2.7.1), encoded by SA05_RS15180.
- Water + Pyruvate + Ubiquinone-8 -> Acetate + Carbon dioxide + Ubiquinol-8 in the cytosol. pyruvate oxidase (EC 1.2.2.2), encoded by SA05_RS10300.
- Acetate + ATP <-> Acetyl phosphate + ADP in the cytosol. acetate kinase (EC 2.7.2.1), encoded by (SA05_RS24700 or SA05_RS17715 or WP_000095689.1) or (WP_000120647.1 or WP_001001854.1 or SA05_RS24700).
- Acetyl phosphate + Water -> Acetate + proton + hydrogenphosphate in the cytosol. acylphosphatase (2) (EC 3.6.1.7), encoded by SA05_RS16280.
- Acetate + Diphosphate -> Acetyl phosphate + hydrogenphosphate in the cytosol. Pyrophosphate:acetate phosphotransferase, encoded by WP_000855343.1 or SA05_RS25200 or WP_000428749.1 or SA05_RS14420.
- Acetyl-CoA + hydrogenphosphate <-> Acetyl phosphate + Coenzyme A in the cytosol. phosphotransacetylase (EC 2.3.1.8), encoded by WP_000086692.1 or SA05_RS17710.
- proton + Pyruvate -> Acetaldehyde + Carbon dioxide in the cytosol. pyruvate decarboxylase (EC 4.1.1.1), encoded by SA05_RS17385 or SA05_RS17385.
- proton + O2 + hydrogenphosphate + Pyruvate -> Acetyl phosphate + Carbon dioxide + Hydrogen peroxide in the cytosol. pyruvate oxidase (EC 1.2.3.3), encoded by WP_000815324.1.
- D-lactate + Ubiquinone-8 -> Pyruvate + Ubiquinol-8 in the cytosol. D-lactate dehydrogenase (EC 1.1.2.4), encoded by SA05_RS21965 or SA05_RS15195 or WP_000095234.1.
- Aminoacetaldehyde + Water + Nicotinamide adenine dinucleotide <-> Glycine + 2 proton + Nicotinamide adenine dinucleotide - reduced in the cytosol. aldehyde dehydrogenase (aminoacetaldehyde, nad[c]) (EC 1.2.1.3), encoded by SA05_RS21365 or WP_000183988.1 or WP_000985847.1 or WP_001075642.1 or WP_000153505.1 or WP_001097674.1.
- (R)-Acetoin <-> (S)-Acetoin in the cytosol. (R)-Acetoin racemase, encoded by SA05_RS18265 or WP_000816286.1 or SA05_RS24390.
- Carbon dioxide + Nicotinamide adenine dinucleotide - reduced + Succinyl-CoA -> 2-Oxoglutarate + Coenzyme A + Nicotinamide adenine dinucleotide in the cytosol. 2-Oxogluterate synthase (EC 1.2.4.2, 1.8.1.4, 2.3.1.61), encoded by SA05_RS13600 or SA05_RS13595 or WP_000972961.1.
- D-Glyceraldehyde + proton + Nicotinamide adenine dinucleotide - reduced <-> Glycerol + Nicotinamide adenine dinucleotide in the cytosol. alcohol dehydrogenase (glycerol) (EC 1.1.1.1), encoded by SA05_RS25105 or SA05_RS14690 or WP_000152567.1 or SA05_RS15610 or WP_000864936.1.
- enol-Oxaloacetate <-> Acetylenedicarboxylate + Water in the cytosol. 2-Hydroxyethylenedicarboxylate hydro-lyase, encoded by WP_001173237.1.
- Water + (S)-lactaldehyde + Nicotinamide adenine dinucleotide -> 2 proton + L-lactate + Nicotinamide adenine dinucleotide - reduced in the cytosol. Lactaldehyde Dehydrogenase (EC 1.2.1.22), encoded by SA05_RS18440 or SA05_RS18085.
- L-lactate -> Acetaldehyde + Formate in the cytosol. S lactate acetaldehyde lyase formate forming, encoded by SA05_RS20855.
- 2 Ferricytochrome c + L-lactate -> 2 Ferrocytochrome C + 2 proton + Pyruvate in the cytosol. L-Lactate dehydrogenase, irreversible, encoded by SA05_RS19685.
- L-lactate + Ubiquinone-8 -> Pyruvate + Ubiquinol-8 in the cytosol. L-Lactate dehydrogenase (ubiquinone) (EC 1.1.2.3), encoded by SA05_RS19685.
- L-lactate + Menaquinone 8 -> Menaquinol 8 + Pyruvate in the cytosol. L-Lactate dehydrogenase (menaquinone) (EC 1.1.2.3), encoded by SA05_RS19685.
- glycolaldehyde + proton + Nicotinamide adenine dinucleotide - reduced <-> 1,2-Ethanediol + Nicotinamide adenine dinucleotide in the cytosol. Lactaldehyde reductase (glycolaldehyde), encoded by WP_000013562.1 or SA05_RS07950 or WP_000009261.1.
- L-malate + Nicotinamide adenine dinucleotide phosphate -> Carbon dioxide + Nicotinamide adenine dinucleotide phosphate - reduced + Pyruvate in the cytosol. Malic Enzyme (NADP) (EC 1.1.1.40), encoded by SA05_RS24785 or WP_000344299.1.
- Dihydroxyacetone phosphate -> methylglyoxal + hydrogenphosphate in the cytosol. Methylglyoxal Synthase (EC 4.2.3.3), encoded by SA05_RS16245 or WP_000424187.1.
- Carbon dioxide + Water + Phosphoenolpyruvate -> proton + Oxaloacetate + hydrogenphosphate in the cytosol. phosphoenolpyruvate carboxylase (EC 4.1.1.31), encoded by WP_001005548.1 or SA05_RS19550.

Genes: WP_000286123.1, SA05_RS21365, WP_000183988.1, WP_000985847.1, WP_001075642.1, WP_000153505.1, WP_001097674.1, SA05_RS14690, SA05_RS24825, SA05_RS17570, SA05_RS26520, WP_000168438.1, SA05_RS24700, SA05_RS17715, WP_000095689.1, WP_000120647.1, WP_001001854.1, WP_001173237.1, SA05_RS18265, WP_000816286.1, SA05_RS24390, SA05_RS16280, SA05_RS13600, SA05_RS13595, WP_000972961.1, SA05_RS25105, WP_000152567.1, SA05_RS15610, WP_000864936.1, WP_000095234.1, SA05_RS21965, SA05_RS15195, WP_001052773.1, SA05_RS28060, SA05_RS20855, SA05_RS18440, SA05_RS18085, WP_000013562.1, SA05_RS07950, WP_000009261.1, WP_001237787.1, SA05_RS09745, SA05_RS19685, SA05_RS24785, WP_000344299.1, SA05_RS16245, WP_000424187.1, SA05_RS24695, SA05_RS10530, SA05_RS15990, SA05_RS10525, SA05_RS15980, SA05_RS15180, SA05_RS10300, WP_001005548.1, SA05_RS19550, WP_000855343.1, SA05_RS25200, WP_000428749.1, SA05_RS14420, WP_000086692.1, SA05_RS17710, SA05_RS17385, WP_000815324.1